Organism: Homo sapiens
Category: Metabolite Pathway / Metabolic

Summary:
A triglyceride (TG, triacylglycerol, TAG, or triacylglyceride) is an ester derived from glycerol and three fatty acids. Triglycerides are the main constituents of body fat in humans and other animals, as well as vegetable fat. They are also present in the blood to enable the bidirectional transference of adipose fat and blood glucose from the liver, and are a major component of human skin oils. (Wikipedia) De novo biosynthesis of triglycerides is also known as the phosphatidic acid pathway, and it is mainly associated with the liver and adipose tissue. All membrane-localized enzymes are coloured dark green in the image. First, dihydroxyacetone phosphate (or glycerone phosphate) from glycolysis is used by the cytosolic enzyme glycerol-3-phosphate dehydrogenase [NAD(+)] to synthesize sn-glycerol 3-phosphate. Second, the mitochondrial outer membrane enzyme glycerol-3-phosphate acyltransferase esterifies an acyl-group to the sn-1 position of sn-glycerol 3-phosphate to form 1-acyl-sn-glycerol 3-phosphate (lysophosphatidic acid or LPA). The next three steps are localized to the endoplasmic reticulum membrane. The enzyme 1-acyl-sn-glycerol-3-phosphate acyltransferase converts LPA into phosphatidic acid (1,2-diacyl-sn-glycerol 3-phosphate) by esterifying an acyl-group to the sn-2 position of the glycerol backbone. Next, magnesium-dependent phosphatidate phosphatase catalyzes the conversion of phosphatidic acid into diacylglycerol. Last, the enzyme diacylglycerol O-acyltransferase synthesizes triacylglycerol from diacylglycerol and a fatty acyl-CoA.

Reactions:
1. NADH + Dihydroxyacetone phosphate + Hydrogen Ion => NAD + Glycerol 3-phosphate; catalysed by Glycerol-3-phosphate dehydrogenase [NAD(+)], cytoplasmic (GPD1)
2. Pentadecanoyl-CoA + Glycerol 3-phosphate => Coenzyme A + LPA(15:0/0:0); catalysed by Glycerol-3-phosphate acyltransferase 1, mitochondrial (GPAM)
3. Docosanoyl-CoA + LPA(15:0/0:0) => Coenzyme A + PA(15:0/22:0); catalysed by 1-acyl-sn-glycerol-3-phosphate acyltransferase alpha (AGPAT1)
4. PA(15:0/22:0) + Water => DG(15:0/22:0/0:0) + Phosphate; catalysed by Phosphatidate phosphatase LPIN1 (LPIN1)
5. DG(15:0/22:0/0:0) + Eicosapentaenoyl-CoA => Coenzyme A + TG(15:0/22:0/20:5(5Z,8Z,11Z,14Z,17Z)); catalysed by Diacylglycerol O-acyltransferase 1 (DGAT1)

Linked pathways:
Glycolysis via Dihydroxyacetone phosphate

Proteins:
Glycerol-3-phosphate acyltransferase 1, mitochondrial (GPAM, Q9HCL2); Glycerol-3-phosphate dehydrogenase [NAD(+)], cytoplasmic (GPD1, P21695); 1-acyl-sn-glycerol-3-phosphate acyltransferase alpha (AGPAT1, Q99943); Diacylglycerol O-acyltransferase 1 (DGAT1, O75907); Phosphatidate phosphatase LPIN1 (LPIN1, Q14693)

Metabolites:
Coenzyme A; DG(15:0/22:0/0:0); Dihydroxyacetone phosphate; Docosanoyl-CoA; Eicosapentaenoyl-CoA; Glycerol 3-phosphate; Hydrogen Ion; LPA(15:0/0:0); NAD; NADH; PA(15:0/22:0); Pentadecanoyl-CoA; Phosphate; TG(15:0/22:0/20:5(5Z,8Z,11Z,14Z,17Z)); Water

References:
PMID 18238778, PMID 21873652, PMID 16214399, PMID 8944226, PMID 24549054, PMID 7772607, PMID 14702039, PMID 17974005

Pathway: De Novo Triacylglycerol Biosynthesis TG(15:0/22:0/20:5(5Z,8Z,11Z,14Z,17Z)) (SMP0017072, PW017947)